One subsystem of Path2Models BMID000000141573, a genome-scale metabolic model of Burkholderia mallei (strain ATCC 23344): 2 reactions and 9 genes.
The model assigns no subsystems; reactions are grouped by the KEGG pathway of their KEGG reaction, so a group may be only a fragment of its pathway. Arrows are two-way because the pipeline did not curate directions.

1. R05506, EC 2.3.1.-, 2.3.1.16
   CoA + 3-oxo-3-phenylpropionyl-CoA <-> acetyl-CoA(4-) + benzoyl-CoA  (intracellular)
   Genes: BMA0199 or BMA1429 or BMA3134 or BMAA0542 or BMAA1490

2. R05440, EC 1.14.12.-
   H(+) + NADH(2-) + ethylbenzene + dioxygen <-> cis-1,2-dihydro-3-ethylcatechol + NAD(+)  (intracellular)
   Genes: BMAA0205 or BMAA0206 or BMAA1326 or BMAA1338

Genes: BMA0199, BMA1429, BMA3134, BMAA0542, BMAA1490, BMAA0205, BMAA0206, BMAA1326, BMAA1338

Subsystem: Ethylbenzene degradation